One subsystem of JX_bin_26_pep (JianfengLiu1/Biohydrogen_GEMs_iMeta), a genome-scale metabolic model of an organism or community that the file does not name: 22 reactions and 4 genes.
The model file names no subsystems; reactions are grouped by the subsystem or pathway that their identifiers have in BiGG, VMH, KEGG or MetaCyc, so a group may be only a fragment of its pathway.

1. S-adenosylmethione:2-demethylmenaquinone methyltransferase
   2-Demethylmenaquinone 8 + S-Adenosyl-L-methionine => S-Adenosyl-L-homocysteine + H+ + Menaquinone 8  (cytosol)

2. 1-hydroxy-2-methyl-2-(E)-butenyl 4-diphosphate reductase (dmpp), EC 1.17.1.2
   1-hydroxy-2-methyl-2-(E)-butenyl 4-diphosphate + H+ + NADH => Dimethylallyl diphosphate + H2O + NAD+  (cytosol)

3. Dimethylallyltranstransferase, EC 2.5.1.1
   Dimethylallyl diphosphate + Isopentenyl diphosphate => Geranyl diphosphate + Diphosphate  (cytosol)

4. Geranyltranstransferase, EC 2.5.1.10
   Geranyl diphosphate + Isopentenyl diphosphate => Farnesyl diphosphate + Diphosphate  (cytosol)

5. Octaprenyl pyrophosphate synthase, EC 2.5.1.90
   Farnesyl diphosphate + 5 Isopentenyl diphosphate => All-trans-Octaprenyl diphosphate + 5 Diphosphate  (cytosol)

6. Undecaprenyl diphosphate synthase, EC 2.5.1.31
   Farnesyl diphosphate + 8 Isopentenyl diphosphate + H+ => 8 Diphosphate + Undecaprenyl diphosphate  (cytosol)
   Genes: JX_bin_26_GM000628

7. 1-deoxy-D-xylulose 5-phosphate synthase, EC 2.2.1.7
   Glyceraldehyde 3-phosphate + H+ + Pyruvate => CO2 + 1-deoxy-D-xylulose 5-phosphate  (cytosol)

8. 1-deoxy-D-xylulose reductoisomerase, EC 1.1.1.267
   1-deoxy-D-xylulose 5-phosphate + H+ + NADPH => 2-C-methyl-D-erythritol 4-phosphate + NADP+  (cytosol)

9. GDP diphosphokinase, EC 2.7.6.5
   ATP + GDP => AMP + H+ + Guanosine 3',5'-bis(diphosphate)  (cytosol)
   Genes: JX_bin_26_GM000919

10. Guanosine-3',5'-bis(diphosphate) 3'-diphosphatase, EC 3.1.7.2
   H2O + Guanosine 3',5'-bis(diphosphate) => GDP + Diphosphate  (cytosol)
   Genes: JX_bin_26_GM000919

11. GTP diphosphokinase, EC 2.7.6.5
   ATP + GTP => AMP + Guanosine 3'-diphosphate 5'-triphosphate + H+  (cytosol)
   Genes: JX_bin_26_GM000919

12. Guanosine-5'-triphosphate,3'-diphosphate diphosphatase, EC 3.6.1.11, 3.6.1.40
   Guanosine 3'-diphosphate 5'-triphosphate + H2O => H+ + Phosphate + Guanosine 3',5'-bis(diphosphate)  (cytosol)

13. L threonine kinase, EC 2.7.1.177
   ATP + L-Threonine => ADP + H+ + L-Threonine O-3-phosphate  (cytosol)
   Genes: JX_bin_26_GM000609

14. 2-C-methyl-D-erythritol 2,4-cyclodiphosphate synthase, EC 4.6.1.12
   2-phospho-4-(cytidine 5'-diphospho)-2-C-methyl-D-erythritol => 2-C-methyl-D-erythritol 2,4-cyclodiphosphate + CMP  (cytosol)

15. Naphthoate synthase, EC 4.1.3.36
   O-Succinylbenzoyl-CoA => CoA + 1,4-Dihydroxy-2-naphthoate  (cytosol)

16. Pyridoxal 5-phosphate synthase, EC 4.3.3.6
   Glyceraldehyde 3-phosphate + L-Glutamine + D-Ribulose 5-phosphate <=> L-Glutamate + 3 H2O + H+ + Phosphate + Pyridoxal 5'-phosphate  (cytosol)

17. Riboflavin kinase, EC 2.7.1.26
   ATP + Riboflavin C17H20N4O6 => ADP + FMN C17H19N4O9P + H+  (cytosol)

18. FMN adenylyltransferase, EC 2.7.7.2
   ATP + FMN C17H19N4O9P + H+ => FAD + Diphosphate  (cytosol)

19. FMN reductase, EC 1.5.1.-, 1.5.1.36, 1.5.1.39, 1.5.1.41, 1.5.1.42
   FMN C17H19N4O9P + H+ + NADH => Reduced FMN + NAD+  (cytosol)

20. Acidphosphatase, EC 3.1.3.2
   2 H2O + Thiamine diphosphate => H+ + 2 Phosphate + Thiamin  (cytosol)

21. Thiamine kinase, EC 2.7.1.89
   ATP + Thiamin => ADP + H+ + Thiamin monophosphate  (cytosol)
   Genes: JX_bin_26_GM000490

22. Thiamine-phosphate kinase, EC 2.7.4.16
   ATP + Thiamin monophosphate => ADP + Thiamine diphosphate  (cytosol)

Genes: JX_bin_26_GM000919, JX_bin_26_GM000609, JX_bin_26_GM000490, JX_bin_26_GM000628

Subsystem: Cofactor and Prosthetic Group Biosynthesis